Propanoate metabolism in Enterococcus faecium E1321
Subsystem of AGORA2 Enterococcus faecium E1321, a genome-scale metabolic model of Enterococcus faecium E1321, version 2.01. It holds 4 reactions and 4 genes.

reaction | equation | compartment | EC | gene rule | PMID
AACOAT: Acetoacetyl Coenzyme A:Acetate Coa-Transferase | Acetoacetate + ATP + CoA => Acetoacetyl-CoA + AMP + Diphosphate | cytosol | 6.2.1.16 | unknown gene and OM1_RS07955 | -
OBTFL: 2-Oxobutanoate formate lyase | 2-Oxobutanoate + CoA => Formate + Propanoyl-CoA | cytosol | 2.3.1.54 | OM1_RS06715 | -
PTA2: Phosphate acetyltransferase | phosphate + Propanoyl-CoA => CoA + Propanoyl phosphate | cytosol | 2.3.1.8 | OM1_RS11780 | -
PPAKr: Propionate kinase | ADP + Propanoyl phosphate <=> ATP + Propionate | cytosol | 2.7.2.1 | OM1_RS15205 | -

Genes: OM1_RS07955, OM1_RS06715, OM1_RS15205, OM1_RS11780